Path2Models BMID000000140289: Chlorocyclohexane and chlorobenzene degradation
Organism: Azoarcus sp. (strain BH72)
25 reactions and 30 genes.
The model assigns no subsystems; reactions are grouped by the KEGG pathway of their KEGG reaction, so a group may be only a fragment of its pathway. Arrows are two-way because the pipeline did not curate directions.

1. 3-chlorocatechol:oxygen 1,2-oxidoreductase (decyclizing), EC 1.13.11.39
   H(+) + 3-Chloro-2-hydroxymuconic semialdehyde <-> 3-chlorocatechol + dioxygen  (intracellular)
   Genes: azo1966
   KEGG R07827

2. catechol:oxygen 1,2-oxidoreductase, EC 1.13.11.1
   2 H(+) + 2-chloro-cis,cis-muconate(2-) <-> 3-chlorocatechol + dioxygen  (intracellular)
   KEGG R06839

3. R06851, EC 1.14.13.-
   H2O + NADP(+) + benzene-1,2,4-triol <-> H(+) + hydroquinone + dioxygen + NADPH  (intracellular)
   Genes: azo1939
   KEGG R06851

4. R06856, EC 1.14.12.-
   H(+) + NADH(2-) + dioxygen + chlorobenzene <-> (1R,2R)-3-chlorocyclohexa-3,5-diene-1,2-diol + NAD(+)  (intracellular)
   Genes: azo1123 or azo1983
   KEGG R06856

5. R06831, EC 1.14.12.-
   H(+) + NADH(2-) + dioxygen + 1,2,4-trichlorobenzene <-> (1S,2R)-3,4,6-trichlorocyclohexa-3,5-diene-1,2-diol + NAD(+)  (intracellular)
   Genes: azo1123 or azo1983
   KEGG R06831

6. benzene,NADH:oxygene 1,2-oxidoreductase, EC 1.14.12.3
   H(+) + NADH(2-) + benzene + dioxygen <-> cis-1,2-dihydrobenzene-1,2-diol + NAD(+)  (intracellular)
   Genes: azo1220 or azo2514 or azo2529
   KEGG R03543

7. R05448, EC 1.14.13.-
   H2O + 2,6-dichloro-p-hydroquinone + NAD(+) <-> H(+) + NADH(2-) + dioxygen + 2,6-dichlorophenol  (intracellular)
   Genes: azo1939
   KEGG R05448

8. R09130, EC 1.14.12.-
   H(+) + NADH(2-) + dioxygen + 1,2,3,4-tetrachlorobenzene <-> (1R,2S)-3,4,5,6-tetrachlorocyclohexa-3,5-diene-1,2-diol + NAD(+)  (intracellular)
   Genes: azo1123 or azo1983
   KEGG R09130

9. R09131, EC 1.14.12.-
   H(+) + dioxygen + NADPH + 1,2,3,4-tetrachlorobenzene <-> NADP(+) + (1R,2S)-3,4,5,6-tetrachlorocyclohexa-3,5-diene-1,2-diol  (intracellular)
   Genes: azo1123 or azo1983
   KEGG R09131

10. phenol hydroxylase, EC 1.14.13.-
   H2O + phenol + NAD(+) <-> H(+) + NADH(2-) + benzene + dioxygen  (intracellular)
   Genes: azo1845 or azo1846 or azo1847 or azo1848 or azo1849 or azo1850 or azo2439 or azo2440 or azo2441 or azo2442 or azo2443 or azo2444
   KEGG R10042

11. phenol hydroxylase, EC 1.14.13.-, 1.14.13.29, 1.14.13.7
   H(+) + NADH(2-) + phenol + dioxygen <-> catechol + H2O + NAD(+)  (intracellular)
   Genes: azo1845 or azo1846 or azo1847 or azo1848 or azo1849 or azo1850 or azo2439 or azo2440 or azo2441 or azo2442 or azo2443 or azo2444
   KEGG R10043

12. R05449, EC 1.14.13.-
   H2O + 2,6-dichloro-p-hydroquinone + Cl(-) + 2 NAD(+) <-> H(+) + 2 NADH(2-) + dioxygen + 2,4,6-trichlorophenol  (intracellular)
   Genes: azo1939
   KEGG R05449

13. R05446, EC 1.14.13.-
   H2O + Cl(-) + 5-chlorohydroxyquinol + 2 NAD(+) <-> H(+) + 2 NADH(2-) + 2,5-dichloro-p-quinol + dioxygen  (intracellular)
   Genes: azo1220 or azo2529
   KEGG R05446

14. R05406, EC 1.13.11.2
   H(+) + 5-Chloro-2-hydroxymuconic semialdehyde <-> 4-chlorocatechol + dioxygen  (intracellular)
   Genes: azo1844 or azo1858 or azo2438
   KEGG R05406

15. R04258, EC 1.13.11.1
   2 H(+) + 3-chloro-cis,cis-muconate(2-) <-> 4-chlorocatechol + dioxygen  (intracellular)
   KEGG R04258

16. 4-carboxymethylenebut-2-en-4-olide lactonohydrolase, EC 3.1.1.45
   H2O + trans-dienelactone <-> H(+) + maleylacetate  (intracellular)
   Genes: azo2340 or azo2647 or MetaCyc_GCO7_2586_MONOMER or MetaCyc_GCO7_2893_MONOMER
   KEGG R06838

17. 4-Carboxymethylenebut-2-en-4-olide lactonohydrolase, EC 3.1.1.45
   H2O + 4-carboxylatomethylenebut-2-en-4-olide <-> H(+) + maleylacetate  (intracellular)
   Genes: azo2340 or azo2647 or MetaCyc_GCO7_2586_MONOMER or MetaCyc_GCO7_2893_MONOMER
   KEGG R03893

18. 4-carboxymethylenebut-2-en-4-olide lactonohydrolase, EC 3.1.1.45
   H2O + 2,5-dichloro-trans-dienelactone <-> H(+) + 2,5-dichloro-4-oxohex-2-enedioate(2-)  (intracellular)
   Genes: azo2340 or azo2647
   KEGG R06835

19. R05511, EC 3.1.1.45
   H2O + cis-2-chloro-4-carboxylatomethylenebut-2-en-1,4-olide <-> H(+) + 2-chloromaleylacetate  (intracellular)
   Genes: azo2340 or azo2647
   KEGG R05511

20. Protoanemonin lactonohydrolase, EC 3.1.1.45
   H2O + protoanemonin <-> H(+) + cis-Acetylacrylate  (intracellular)
   Genes: azo2340 or azo2647
   KEGG R05510

21. 2,3,5-trichlorodienelactone lactonohydrolase, EC 3.1.1.45
   H2O + 2,3,5-Trichlorodienelactone <-> H(+) + 2,3,5-trichloromaleylacetic acid  (intracellular)
   Genes: azo2340 or azo2647
   KEGG R09136

22. 1,3,4,6-tetrachloro-1,4-cyclohexadiene chlorohydrolase, EC 3.8.1.5
   H2O + (3R,6R)-1,3,4,6-tetrachlorocyclohexa-1,4-diene <-> H(+) + 2,4,5-trichlorocyclohexa-2,5-dien-1-ol + Cl(-)  (intracellular)
   Genes: MetaCyc_GCO7_3290_MONOMER
   KEGG R05369

23. R05370, EC 3.8.1.5
   H2O + 2,4,5-trichlorocyclohexa-2,5-dien-1-ol <-> H(+) + Cl(-) + 2,5-dichloro-2,5-cyclohexadiene-1,4-diol  (intracellular)
   Genes: MetaCyc_GCO7_3290_MONOMER
   KEGG R05370

24. Chloroacetic acid halidohydrolase, EC 3.8.1.10, 3.8.1.2, 3.8.1.3, 3.8.1.9
   H(+) + glycolate + Cl(-) <-> chloroacetate + H2O  (intracellular)
   Genes: azo0046 or azo0216 or MetaCyc_GCO7_462_MONOMER
   KEGG R05287

25. 2-Chloro-2,5-dihydro-5-oxofuran-2-acetate lyase (decyclizing), EC 5.5.1.7
   H(+) + 3-chloro-cis,cis-muconate(2-) <-> (2-chloro-5-oxo-2,5-dihydro-2-furyl)acetate  (intracellular)
   KEGG R04259